One subsystem of AGORA2 Aeromonas hydrophila 259, a genome-scale metabolic model of Aeromonas hydrophila 259, version 2.01: 17 reactions and 11 genes.

1. 8-amino-7-oxononanoate synthase, EC 2.3.1.47
   L-alanine + proton + Pimeloyl-CoA <-> 8-Amino-7-oxononanoate + Carbon dioxide + Coenzyme A  (cytosol)

2. adenosylmethionine-8-amino-7-oxononanoate transaminase, EC 2.6.1.62
   8-Amino-7-oxononanoate + S-Adenosyl-L-methionine <-> S-Adenosyl-4-methylthio-2-oxobutanoate + 7,8-Diaminononanoate  (cytosol)
   Genes: 1268079.3.4135.peg

3. dethiobiotin synthase, EC 6.3.3.3
   ATP + Carbon dioxide + 7,8-Diaminononanoate -> ADP + Dethiobiotin + 3 proton + hydrogenphosphate  (cytosol)
   Genes: 1268079.3.4131.peg

4. Biotin synthase, EC 2.8.1.6
   S-Adenosyl-L-methionine + Dethiobiotin + Sulfur -> Biotin + 5-Deoxyadenosine + proton + L-methionine  (cytosol)
   Genes: 1268079.3.4134.peg

5. Biotin-amide amidohydrolase
   Biotin amide + Water <-> Biotin + Ammonium  (cytosol)
   Genes: WP_017784641.1 or F882_RS0107690 or F882_RS0121125

6. biotin-carboxyl-carrier-protein:carbon-dioxide ligase (ADP-forming)
   Holocarboxylase (biotin covalent bound to Lys residue of apoC) + ATP + Bicarbonate -> ADP + Carboxybiotin-carboxyl-carrier protein + proton + hydrogenphosphate  (cytosol)
   Genes: (F882_RS0106945 and F882_RS0106950 and F882_RS0116820 and unknown gene) or WP_017785108.1

7. Biotinidase (Biotin), EC 3.5.1.12
   Biocytin + Water -> Biotin + L-lysine  (cytosol)
   Genes: F882_RS0107690 or F882_RS0121125 or WP_017784641.1

8. Malonyl-CoA methyltransferase BioC, EC 2.1.1.197
   S-Adenosyl-L-methionine + Malonyl-CoA -> S-Adenosyl-L-homocysteine + Malonyl-CoA methyl ester  (cytosol)

9. Malonyl-CoA condensation catalyzed by FabH
   proton + Malonyl-[acyl-carrier protein] + Malonyl-CoA methyl ester -> 3-ketoglutaryl-ACP methyl ester + Carbon dioxide + Coenzyme A  (cytosol)

10. 3-ketoacyl-ACP-reductase (FabG)
   3-ketoglutaryl-ACP methyl ester + proton + Nicotinamide adenine dinucleotide phosphate - reduced -> 3-hydroxyglutaryl-ACP methyl ester + Nicotinamide adenine dinucleotide phosphate  (cytosol)

11. 3-hydroxyacyl-ACP-dehydratase (FabZ)
   3-hydroxyglutaryl-ACP methyl ester -> Enoylglutaryl-ACP methyl ester + Water  (cytosol)

12. Enoyl-ACP-reductase (FabI)
   Enoylglutaryl-ACP methyl ester + proton + Nicotinamide adenine dinucleotide phosphate - reduced -> Glutaryl-ACP methyl ester + Nicotinamide adenine dinucleotide phosphate  (cytosol)

13. Glutaryl-ACP condensation catalyzed by FabB or FabF
   Glutaryl-ACP methyl ester + proton + Malonyl-[acyl-carrier protein] -> 3-ketopimeloyl-ACP methyl ester + acyl carrier protein + Carbon dioxide  (cytosol)

14. 3-ketoacyl-ACP-reductase (FabG)
   3-ketopimeloyl-ACP methyl ester + proton + Nicotinamide adenine dinucleotide phosphate - reduced -> 3-hydroxypimeloyl-ACP methyl ester + Nicotinamide adenine dinucleotide phosphate  (cytosol)

15. 3-hydroxyacyl-ACP-dehydratase (FabZ)
   3-hydroxypimeloyl-ACP methyl ester -> Enoylpimeloyl-ACP methyl ester + Water  (cytosol)

16. Enoyl-ACP-reductase (FabI)
   Enoylpimeloyl-ACP methyl ester + proton + Nicotinamide adenine dinucleotide phosphate - reduced -> Nicotinamide adenine dinucleotide phosphate + Pimeloyl-ACP methyl ester  (cytosol)

17. Cleavage of ester from pimeloyl-ACP methyl ester (BioH), EC 3.1.1.85
   Water + Pimeloyl-ACP methyl ester -> proton + methanol + Pimeloyl-ACP  (cytosol)
   Genes: 1268079.3.2842_4.peg

Genes: 1268079.3.4135.peg, WP_017784641.1, F882_RS0107690, F882_RS0121125, F882_RS0106945, F882_RS0106950, F882_RS0116820, WP_017785108.1, 1268079.3.4134.peg, 1268079.3.4131.peg, 1268079.3.2842_4.peg

Subsystem: Biotin metabolism